Clostridium difficile 630 (csbl/Jenior_CdifficileGENRE_2021): Glycine, serine and threonine metabolism
Organism: Clostridioides difficile 630
22 reactions and 35 genes.
The model file names no subsystems; reactions are grouped by the subsystem or pathway that their identifiers have in BiGG, VMH, KEGG or MetaCyc, so a group may be only a fragment of its pathway.

1. ATP:L-aspartate 4-phosphotransferase, EC 2.7.2.4
   ATP + L-Aspartate → ADP + 4-Phospho-L-aspartate  (cytosol)
   Genes: (272563_._8_._peg_._1389 or 272563_._8_._peg_._2161) or 272563_._8_._peg_._2137

2. L-Aspartate-4-semialdehyde:NADP+ oxidoreductase (phosphorylating), EC 1.2.1.11
   NADPH + H+ + 4-Phospho-L-aspartate → NADP + Phosphate + L-Aspartate4-semialdehyde  (cytosol)
   Genes: 272563_._8_._peg_._3377 or 272563_._8_._peg_._3377

3. L-Homoserine:NAD+ oxidoreductase, EC 1.1.1.3
   NAD + L-Homoserine ⇌ NADH + H+ + L-Aspartate4-semialdehyde  (cytosol)
   Genes: (272563_._8_._peg_._1224 or 272563_._8_._peg_._1655 or 272563_._8_._peg_._2531) or (272563_._8_._peg_._1224 or 272563_._8_._peg_._1655 or 272563_._8_._peg_._2531)

4. L-Homoserine:NADP+ oxidoreductase, EC 1.1.1.3
   NADP + L-Homoserine ⇌ NADPH + H+ + L-Aspartate4-semialdehyde  (cytosol)
   Genes: (272563_._8_._peg_._1224 or 272563_._8_._peg_._1655 or 272563_._8_._peg_._2531) or (272563_._8_._peg_._1224 or 272563_._8_._peg_._1655 or 272563_._8_._peg_._2531)

5. ATP:(R)-glycerate 3-phosphotransferase, EC 2.7.1.31
   ATP + Glycerate → ADP + H+ + 3-Phosphoglycerate  (cytosol)
   Genes: 272563_._8_._peg_._3228 or 272563_._8_._peg_._1421

6. 3-Phospho-D-glycerate:NAD+ 2-oxidoreductase, EC 1.1.1.95
   NAD + 3-Phosphoglycerate ⇌ NADH + H+ + 3-Phosphonooxypyruvate  (cytosol)
   Genes: 272563_._8_._peg_._1046 or 272563_._8_._peg_._3464

7. ATP:L-homoserine O-phosphotransferase, EC 2.7.1.39
   ATP + L-Homoserine → ADP + H+ + O-Phospho-L-homoserine  (cytosol)
   Genes: 272563_._8_._peg_._2230

8. O-phospho-L-homoserine phosphate-lyase (adding water;L-threonine-forming), EC 4.2.3.1, 4.2.99.2
   H2O + O-Phospho-L-homoserine → Phosphate + L-Threonine  (cytosol)
   Genes: 272563_._8_._peg_._2229

9. L-threonine ammonia-lyase (2-oxobutanoate-forming), EC 4.3.1.19
   L-Threonine → NH3 + 2-Oxobutyrate  (cytosol)
   Genes: 272563_._8_._peg_._2636

10. L-Threonine:NAD+ oxidoreductase, EC 1.1.1.103
   NAD + L-Threonine ⇌ NADH + H+ + L-2-Amino-acetoacetate  (cytosol)
   Genes: 272563_._8_._peg_._1881 or 272563_._8_._peg_._1881

11. L-threonine acetaldehyde-lyase (glycine-forming), EC 4.1.2.5
   L-Threonine ⇌ Glycine + Acetaldehyde  (cytosol)
   Genes: 272563_._8_._peg_._2716

12. 5,10-Methylenetetrahydrofolate:glycine hydroxymethyltransferase, EC 2.1.2.1
   H2O + Glycine + 5-10-Methylenetetrahydrofolate ⇌ L-Serine + Tetrahydrofolate  (cytosol)
   Genes: 272563_._8_._peg_._2853 or 272563_._8_._peg_._2962

13. L-serine ammonia-lyase, EC 4.2.1.13, 4.3.1.17, 4.3.1.19
   L-Serine → NH3 + Pyruvate  (cytosol)
   Genes: 272563_._8_._peg_._3375 and 272563_._8_._peg_._3375

14. L-Serine:pyruvate aminotransferase, EC 2.6.1.51
   Pyruvate + L-Serine ⇌ L-Alanine + Hydroxypyruvate  (cytosol)
   Genes: 272563_._8_._peg_._1045

15. L-serine hydro-lyase [adding 1-C-(indol-3-yl)glycerol 3-phosphate; L-tryptophan and glyceraldehyde-3-phosphate-forming], EC 4.2.1.20
   L-Serine + Indoleglycerol phosphate → H2O + L-Tryptophan + Glyceraldehyde3-phosphate  (cytosol)
   Genes: 272563_._8_._peg_._3582

16. S-aminomethyldihydrolipoylprotein:(6S)-tetrahydrofolate aminomethyltransferase (ammonia-forming), EC 2.1.2.10
   Tetrahydrofolate + S-Aminomethyldihydrolipoylprotein → NH3 + 5-10-Methylenetetrahydrofolate + Dihydrolipolprotein  (cytosol)
   Genes: (272563_._8_._peg_._1734 and 272563_._8_._peg_._766) or 272563_._8_._peg_._240

17. dihydrolipoylprotein:NAD+ oxidoreductase, EC 1.8.1.4
   NAD + Dihydrolipolprotein ⇌ NADH + H+ + Lipoylprotein  (cytosol)
   Genes: 272563_._8_._peg_._760 or 272563_._8_._peg_._766 or (272563_._8_._peg_._1734 and 272563_._8_._peg_._1735 and 272563_._8_._peg_._766)

18. glycine:lipoylprotein oxidoreductase (decarboxylating and acceptor-aminomethylating), EC 1.4.4.2
   Glycine + H+ + Lipoylprotein → CO2 + S-Aminomethyldihydrolipoylprotein  (cytosol)
   Genes: 272563_._8_._peg_._1735 or 272563_._8_._peg_._1734

19. L-Arginine:glycine amidinotransferase, EC 2.1.4.1
   Glycine + L-Arginine ⇌ Ornithine + Glycocyamine  (cytosol)
   Genes: 272563_._8_._peg_._2218 or 272563_._8_._peg_._2446 or 272563_._8_._peg_._3250

20. O-phospho-L-serine phosphohydrolase, EC 3.1.3.3
   H2O + phosphoserine → Phosphate + L-Serine  (cytosol)
   Genes: 272563_._8_._peg_._1034 or 272563_._8_._peg_._330

21. rxn12191, EC 1.1.1.-, 1.1.1.1
   NADP + Choline ⇌ NADPH + H+ + Betaine aldehyde  (cytosol)
   Genes: 272563_._8_._peg_._3111 or 272563_._8_._peg_._3150 or 272563_._8_._peg_._3249 or 272563_._8_._peg_._354

22. choline dehydrogenase, EC 1.1.1.1
   NAD + Choline ⇌ NADH + H+ + Betaine aldehyde  (cytosol)
   Genes: 272563_._8_._peg_._3111 or 272563_._8_._peg_._3150 or 272563_._8_._peg_._3249 or 272563_._8_._peg_._354